AGORA2 Escherichia coli O157 H7 EDL933: Plant polysaccharide degradation
Organism: Escherichia coli O157 H7 EDL933
6 reactions and 5 genes.

reaction | equation | compartment | EC | gene rule | PMID
ABGAFT: UDP-apiose:apigenin 7-O-beta-D-glucoside 2-O-beta-D-apiofuranosyltransferase | Apigenin 7-O-beta-D-glucoside + UDP-apiose <=> Apigenin 7-O-[beta-D-apiosyl-(1->2)-beta-D-glucoside] + H+ + UDP | cytosol | - | Z_RS02340 | -
ARABPT: ATP:L-arabinose 1-phosphotransferase | L-arabinose + ATP <=> ADP + beta-L-Arabinose 1-phosphate | cytosol | - | Z_RS25550 or WP_000144080.1 | -
GALS3: a-galactosidase (melibiose) | H2O + Melibiose => D-Galactose + D-glucose | cytosol | 3.2.1.22 | Z_RS26775 | -
STYSGH: a-galactosidase (stachyose) | H2O + Stachyose <=> D-Galactose + Raffinose | cytosol | 3.2.1.22 | Z_RS26775 | -
RAFGH: Raffinose galactohydrolase | H2O + Raffinose => D-Galactose + Sucrose | cytosol | 3.2.1.22 | Z_RS26775 | -
VCNH: Vicianin hydrolase | Benzaldehyde cyanohydrin + Vicianose <=> H2O + (R)-Vicianin | cytosol | - | Z_RS24365 | -

Genes: Z_RS02340, Z_RS25550, WP_000144080.1, Z_RS26775, Z_RS24365